SRR9206296.asm1 (Gibbons-Lab/2021_microbiome_course_data): Reactions with no subsystem
Organism: an organism or community that the file does not name
27 reactions and 21 genes.

1. Aryl alcohol dehydrogenase
   NADH + Phenylacetaldehyde <=> NAD+ + Phenylethyl alcohol  (cytosol)

2. Phosphoribosylaminoimidazole carboxylase
   5-amino-1-(5-phospho-D-ribosyl)imidazole + ATP + CO2 + H2O => 5-Carboxyamino-1-(5-phospho-D-ribosyl)imidazole + ADP + 2 H+ + Phosphate  (cytosol)
   Genes: k141_2_21

3. Phosphoribosylaminoimidazole carboxymutase
   5-Carboxyamino-1-(5-phospho-D-ribosyl)imidazole => 5-amino-1-(5-phospho-D-ribosyl)imidazole-4-carboxylate  (cytosol)
   Genes: k141_2_22

4. L-alanine dehydrogenase
   2 H+ + NADH + Ammonia + Pyruvate => L-Alanine + H2O + NAD+  (cytosol)
   Genes: k141_14_24

5. Biomass reaction
   0.000223 10-Formyltetrahydrofolate + 0.513689 L-Alanine + 0.000223 S-Adenosyl-L-methionine + 0.295792 L-Arginine + 0.241055 L-Asparagine + 0.241055 L-Aspartate + 54.1248 ATP + 0.005205 Calcium + 0.005205 Chloride + 0.000576 CoA + 0.0001 Co2+ + 0.133508 CTP + 0.000709 Copper + 0.09158 L-Cysteine + 0.026166 DATP + 0.027017 DCTP + 0.027017 DGTP + 0.026166 DTTP + 0.000223 FAD + 0.006715 Fe2+ + 0.007808 Iron (Fe3+) + 0.26316 L-Glutamine + 0.26316 L-Glutamate + 0.612638 Glycine + 0.215096 GTP + 48.6015 H2O + 0.094738 L-Histidine + 0.290529 L-Isoleucine + 0.195193 Potassium + 0.450531 L-Leucine + 0.343161 L-Lysine + 0.153686 L-Methionine + 0.008675 Magnesium + 0.000223 5,10-Methylenetetrahydrofolate + 0.000691 Manganese + 0.0001 Menaquinol 8 + 0.001831 NAD+ + 0.000447 NADP+ + 0.185265 L-Phenylalanine + 0.221055 L-Proline + 0.000223 Pyridoxal 5'-phosphate + 0.000223 Riboflavin C17H20N4O6 + 0.215792 L-Serine + 0.004338 Sulfate + 0.000223 5,6,7,8-Tetrahydrofolate + 0.000223 Thiamine diphosphate + 0.253687 L-Threonine + 0.056843 L-Tryptophan + 0.137896 L-Tyrosine + 0.1 Undecaprenyl-diphospho-N-acetylmuramoyl-(N-acetylglucosamine)-L-ala-D-glu-meso-2,6-diaminopimeloyl-D-ala-D-ala + 0.144104 UTP + 0.423162 L-Valine + 0.000341 Zinc => 53.95 ADP + 53.95 H+ + 53.9457 Phosphate + 0.773903 Diphosphate  (cytosol)

6. L-aspartate oxidase (deaminating; oxaloacetate)
   L-Aspartate + H2O + O2 => Hydrogen peroxide + H+ + Ammonia + Oxaloacetate  (cytosol)
   Genes: k141_50_296

7. Catalase  periplasm
   2 Hydrogen peroxide => 2 H2O + O2  (periplasm)
   Genes: k141_20_23

8. CTP synthase (NH3)
   ATP + Ammonia + UTP => ADP + CTP + H+ + Phosphate  (cytosol)
   Genes: k141_29_67

9. FGFT
   N2-Formyl-N1-(5-phospho-D-ribosyl)glycinamide + 2 H+ + 5,6,7,8-Tetrahydrofolate => N1-(5-Phospho-D-ribosyl)glycinamide + H2O + 5,10-Methenyltetrahydrofolate  (cytosol)
   Genes: k141_2_16 or k141_31_37

10. Fumarate reductase NADH
   Fumarate + H+ + NADH => NAD+ + Succinate  (cytosol)
   Genes: k141_2_105

11. Aldose 1 epimerase
   D-Galactose <=> Alpha D galactose  (cytosol)
   Genes: k141_20_5

12. Galactokinase
   Alpha D galactose + ATP => ADP + Alpha-D-Galactose 1-phosphate + H+  (cytosol)
   Genes: k141_28_6

13. Glutamine synthetase
   ATP + L-Glutamate + Ammonia => ADP + L-Glutamine + Phosphate  (cytosol)
   Genes: k141_66_19

14. Glutamyl tRNA synthetase
   ATP + L-Glutamate + TRNA (Glu) => AMP + L-Glutamyl-tRNA(Glu) + Diphosphate  (cytosol)
   Genes: k141_20_4

15. Glycine oxidoreductase (NADH)
   Glyoxylate + 2 H+ + NADH + Ammonia => Glycine + H2O + NAD+  (cytosol)
   Genes: k141_14_24

16. Histidinol dehydrogenase
   L-Histidinol + NAD+ => 2 H+ + L-Histidinal + NADH  (cytosol)
   Genes: k141_49_29

17. Histidinal dehydrogenase
   H2O + L-Histidinal + NAD+ => H+ + L-Histidine + NADH  (cytosol)
   Genes: k141_49_29

18. 2C-methyl-D-erythritol 2,4 cyclodiphosphate dehydratase (FRDX)
   2-C-methyl-D-erythritol 2,4-cyclodiphosphate + 2 Reduced ferredoxin + H+ => 2 Oxidized ferredoxin + 1-hydroxy-2-methyl-2-(E)-butenyl 4-diphosphate + H2O  (cytosol)
   Genes: k141_50_46

19. NADH peroxidase, EC 1.11.1.1
   Hydrogen peroxide + H+ + NADH => 2 H2O + NAD+  (cytosol)
   Genes: k141_50_40 and k141_50_41

20. NADH oxidase, EC 1.6.3.1, 1.6.3.3
   H+ + NADH + O2 => Hydrogen peroxide + NAD+  (cytosol)
   Genes: k141_14_8

21. PDC
   2-(alpha-Hydroxyethyl)thiamine diphosphate <=> Acetaldehyde + Thiamine diphosphate  (cytosol)

22. Pyruvate acetaldehydetransferase (decarboxylating)
   2 H+ + Pyruvate + Thiamine diphosphate => 2-(alpha-Hydroxyethyl)thiamine diphosphate + CO2  (cytosol)
   Genes: k141_33_32

23. 2-aceto-2-hydroxybutanoate synthase
   2-(alpha-Hydroxyethyl)thiamine diphosphate + 2-Oxobutanoate => (S)-2-Aceto-2-hydroxybutanoate + H+ + Thiamine diphosphate  (cytosol)
   Genes: k141_33_32

24. Acetolactate synthase
   2-(alpha-Hydroxyethyl)thiamine diphosphate + Pyruvate => (S)-2-Acetolactate + H+ + Thiamine diphosphate  (cytosol)
   Genes: k141_33_32

25. Phosphonate hydrogenase (periplasm)
   H2O + Phosphonate => Hydrogen + Phosphate  (periplasm)
   Genes: k141_21_29

26. Prenyl transferase
   Farnesyl diphosphate + 4 Isopentenyl diphosphate => All-trans-Heptaprenyl diphosphate + 4 Diphosphate  (cytosol)
   Genes: k141_64_297

27. Urease
   H2O + Urea => CO2 + 2 Ammonia  (cytosol)

Genes: k141_33_32, k141_2_21, k141_2_22, k141_14_24, k141_50_296, k141_20_23, k141_29_67, k141_2_16, k141_31_37, k141_2_105, k141_28_6, k141_20_5, k141_66_19, k141_20_4, k141_49_29, k141_50_46, k141_50_40, k141_50_41, k141_14_8, k141_21_29, k141_64_297